Drug metabolism - cytochrome P450 in Levilactobacillus zymae DSM 19395
Subsystem of Lactobacillus zymae DSM 19395 (Tjmoutinho/Lactobacillus), a genome-scale metabolic model of Levilactobacillus zymae DSM 19395. It holds 3 reactions and 6 genes.
The model file names no subsystems; reactions are grouped by the subsystem or pathway that their identifiers have in BiGG, VMH, KEGG or MetaCyc, so a group may be only a fragment of its pathway.

- NAD + 4-Hydroxy-5-phenyltetrahydro-1,3-oxazin-2-one <=> NADH + H+ + 5-Phenyl-1,3-oxazinane-2,4-dione in the cytosol. 4-hydroxy-5-phenyltetrahydro-1,3-oxazin-2-one:NAD+ oxidoreductase (EC 1.1.1.1), encoded by 1423817_._3_._peg_._116 or 1423817_._3_._peg_._2424 or 1423817_._3_._peg_._250 or 1423817_._3_._peg_._396 or 1423817_._3_._peg_._642 or 1423817_._3_._peg_._670.
- NADH + H+ + Aldophosphamide <=> NAD + Alcophosphamide in the cytosol. alcophosphamide:NAD+ oxidoreductase (EC 1.1.1.1), encoded by 1423817_._3_._peg_._116 or 1423817_._3_._peg_._2424 or 1423817_._3_._peg_._250 or 1423817_._3_._peg_._396 or 1423817_._3_._peg_._642 or 1423817_._3_._peg_._670.
- NAD + 2-Phenyl-1,3-propanediol monocarbamate <=> NADH + H+ + 3-Carbamoyl-2-phenylpropionaldehyde in the cytosol. 2-phenyl-1,3-propanediol monocarbamate:NAD+ oxidoreductase (EC 1.1.1.1), encoded by 1423817_._3_._peg_._116 or 1423817_._3_._peg_._2424 or 1423817_._3_._peg_._250 or 1423817_._3_._peg_._396 or 1423817_._3_._peg_._642 or 1423817_._3_._peg_._670.

Genes: 1423817_._3_._peg_._116, 1423817_._3_._peg_._2424, 1423817_._3_._peg_._250, 1423817_._3_._peg_._396, 1423817_._3_._peg_._642, 1423817_._3_._peg_._670